A KEGG organism pathway
Organism: Bemisia tabaci (sweet potato whitefly) (Eukaryotes > Animals > Insects > other Insecta)
Projected from a reference pathway through KEGG orthologs, so not all of it need apply to this organism.

[Reaction sequence 1]
(1) D-Fructose 6-phosphate => D-Glucosamine 6-phosphate. L-Glutamine + D-Fructose 6-phosphate <=> L-Glutamate + D-Glucosamine 6-phosphate (R00768, EC 2.6.1.16). Catalysed by glutamine---fructose-6-phosphate transaminase (isomerizing): 109043918.
(2) D-Glucosamine 6-phosphate => N-Acetyl-D-glucosamine 6-phosphate. Acetyl-CoA + D-Glucosamine 6-phosphate <=> CoA + N-Acetyl-D-glucosamine 6-phosphate (R02058, EC 2.3.1.4). Catalysed by glucosamine-phosphate N-acetyltransferase: Gnpnat (109035183).
(3) N-Acetyl-D-glucosamine 6-phosphate <=> N-Acetyl-alpha-D-glucosamine 1-phosphate (R08193, EC 5.4.2.3). Catalysed by phosphoacetylglucosamine mutase: 109039414, nst (109041533).
(4) N-Acetyl-alpha-D-glucosamine 1-phosphate => UDP-N-acetyl-alpha-D-glucosamine. UTP + N-Acetyl-alpha-D-glucosamine 1-phosphate <=> Diphosphate + UDP-N-acetyl-alpha-D-glucosamine (R00416, EC 2.7.7.23). Catalysed by UDP-N-acetylglucosamine/UDP-N-acetylgalactosamine diphosphorylase: mmy (109033749).

[Reaction sequence 2]
(1) alpha-D-Glucose => alpha-D-Glucose 6-phosphate. ATP + alpha-D-Glucose <=> ADP + alpha-D-Glucose 6-phosphate (R01786, EC 2.7.1.1). Catalysed by hexokinase: 109038565, Hex-A (109039568).
(2) alpha-D-Glucose 6-phosphate => D-Glucose 1-phosphate. D-Glucose 1-phosphate <=> alpha-D-Glucose 6-phosphate (R00959, EC 5.4.2.2). Catalysed by phosphoglucomutase: Pgm1 (109034547); phosphoglucomutase / phosphopentomutase: Pgm2a (109037608).
(3) D-Glucose 1-phosphate => UDP-glucose. UTP + D-Glucose 1-phosphate <=> Diphosphate + UDP-glucose (R00289, EC 2.7.7.9). Catalysed by UTP--glucose-1-phosphate uridylyltransferase: UGP (109032020).

[Reaction sequence 3]
(1) D-Mannose => D-Mannose 6-phosphate. ATP + D-Mannose <=> ADP + D-Mannose 6-phosphate (R01326, EC 2.7.1.1). Catalysed by hexokinase: 109038565, Hex-A.
(2) D-Mannose 6-phosphate <=> D-Mannose 1-phosphate (R01818, EC 5.4.2.8). Catalysed by phosphomannomutase: Pmm2 (109031217).
(3) D-Mannose 1-phosphate => GDP-mannose. GTP + D-Mannose 1-phosphate <=> Diphosphate + GDP-mannose (R00885, EC 2.7.7.13). Catalysed by mannose-1-phosphate guanylyltransferase: Gmppb (109035175), Gmppa (109042799).

[Reaction sequence 4]
(1) alpha-D-Galactose => alpha-D-Galactose 1-phosphate. ATP + alpha-D-Galactose <=> ADP + alpha-D-Galactose 1-phosphate (R01092, EC 2.7.1.6). Catalysed by galactokinase: 109033663.
(2) alpha-D-Galactose 1-phosphate => UDP-alpha-D-galactose. UDP-glucose + alpha-D-Galactose 1-phosphate <=> D-Glucose 1-phosphate + UDP-alpha-D-galactose (R00955, EC 2.7.7.12). Catalysed by UDPglucose--hexose-1-phosphate uridylyltransferase: Galt (109044023).

[Reaction sequence 5]
(1) GDP-mannose => GDP-4-dehydro-6-deoxy-D-mannose. GDP-mannose <=> GDP-4-dehydro-6-deoxy-D-mannose + H2O (R00888, EC 4.2.1.47). Catalysed by GDPmannose 4,6-dehydratase: Gmd (109039612).
(2) GDP-4-dehydro-6-deoxy-D-mannose => GDP-L-fucose. GDP-L-fucose + NADP+ <=> GDP-4-dehydro-6-deoxy-D-mannose + NADPH + H+ (R05692, EC 1.1.1.271). Catalysed by GDP-L-fucose synthase: Gmer (109034735).

[Reaction sequence 6 (genes listed for only part of it)]
(1) UDP-N-acetyl-alpha-D-glucosamine => N-Acetyl-D-mannosamine. Reaction R00414. No gene is listed for this step.
(2) N-Acetyl-D-mannosamine => N-Acetyl-D-mannosamine 6-phosphate. Reaction R02705. No gene is listed for this step.
(3) N-Acetyl-D-mannosamine 6-phosphate => N-Acetylneuraminate 9-phosphate. N-Acetylneuraminate 9-phosphate + Orthophosphate <=> N-Acetyl-D-mannosamine 6-phosphate + Phosphoenolpyruvate + H2O (R04435, EC 2.5.1.56, 2.5.1.57). Catalysed by sialic acid synthase: NANS (109035180).
(4) N-Acetylneuraminate 9-phosphate => N-Acetylneuraminate. N-Acetylneuraminate 9-phosphate + H2O <=> N-Acetylneuraminate + Orthophosphate (R01805, EC 3.1.3.29). Catalysed by N-acylneuraminate-9-phosphatase: 109031197.
(5) N-Acetylneuraminate <=> CMP-N-acetylneuraminate. CTP + N-Acetylneuraminate <=> Diphosphate + CMP-N-acetylneuraminate (R01117, EC 2.7.7.43). Catalysed by N-acylneuraminate/3-deoxy-D-glycero-D-galacto-nononate cytidylyltransferase: Csas (109035092).
(6) CMP-N-acetylneuraminate <=> CMP-N-glycoloylneuraminate. Reaction R01115. No gene is listed for this step.

[Reaction sequence 7 (genes listed for only part of it)]
(1) UDP-glucose => UDP-glucuronate. UDP-glucose + H2O + 2 NAD+ <=> UDP-glucuronate + 2 NADH + 2 H+ (R00286, EC 1.1.1.22). Catalysed by UDPglucose 6-dehydrogenase: sgl (109037884).
(2) UDP-glucuronate => UDP-D-xylose. UDP-glucuronate <=> UDP-D-xylose + CO2 (R01384, EC 4.1.1.35). Catalysed by UDP-glucuronate decarboxylase: Uxs (109043149).
(3) UDP-D-xylose <=> UDP-L-arabinose. Reaction R01473. No gene is listed for this step.

[Further reactions]
* D-Fructose 6-phosphate <=> D-Mannose 6-phosphate. D-Mannose 6-phosphate <=> D-Fructose 6-phosphate (R00772, EC 5.3.1.8). Catalysed by mannose-6-phosphate isomerase: Mpi (109043061).
* N-Acetyl-alpha-D-galactosamine 1-phosphate => UDP-N-acetyl-D-galactosamine. UTP + N-Acetyl-alpha-D-galactosamine 1-phosphate <=> Diphosphate + UDP-N-acetyl-D-galactosamine (R10183, EC 2.7.7.83). Catalysed by UDP-N-acetylglucosamine/UDP-N-acetylgalactosamine diphosphorylase: mmy.
* D-Mannose 6-phosphate => 3-Deoxy-D-glycero-D-galacto-non-2-ulopyranosonate 9-phosphate. Phosphoenolpyruvate + D-Mannose 6-phosphate + H2O <=> 3-Deoxy-D-glycero-D-galacto-non-2-ulopyranosonate 9-phosphate + Orthophosphate (R11439, EC 2.5.1.132). Catalysed by sialic acid synthase: NANS.
* 3-Deoxy-D-glycero-D-galacto-non-2-ulopyranosonate => CMP-3-deoxy-D-glycero-D-galacto-non-2-ulopyranosonate. CTP + 3-Deoxy-D-glycero-D-galacto-non-2-ulopyranosonate <=> Diphosphate + CMP-3-deoxy-D-glycero-D-galacto-non-2-ulopyranosonate (R11441, EC 2.7.7.92). Catalysed by N-acylneuraminate/3-deoxy-D-glycero-D-galacto-nononate cytidylyltransferase: Csas.
* myo-Inositol => D-Glucuronate. myo-Inositol + Oxygen <=> D-Glucuronate + H2O (R01184, EC 1.13.99.1). Catalysed by inositol oxygenase: Miox (109038483).
* N-Acetyl-D-glucosamine => N-Acetyl-D-glucosamine 6-phosphate. ATP + N-Acetyl-D-glucosamine <=> ADP + N-Acetyl-D-glucosamine 6-phosphate (R01201, EC 2.7.1.59). Catalysed by N-acetylglucosamine kinase: Nagk (109038189).
* UDP-glucose <=> UDP-alpha-D-galactose (R00291, EC 5.1.3.2). Catalysed by UDP-glucose 4-epimerase: 109030926, Gale (109031255).
* alpha-D-Glucose 6-phosphate <=> D-Fructose 6-phosphate (R13199, EC 5.3.1.9). Catalysed by glucose-6-phosphate isomerase: 109037018.
* D-Fructose => D-Fructose 6-phosphate. ATP + D-Fructose <=> ADP + D-Fructose 6-phosphate (R00760, EC 2.7.1.1). Catalysed by hexokinase: 109038565, Hex-A.
* D-Glucosamine => D-Glucosamine 6-phosphate. ATP + D-Glucosamine <=> ADP + D-Glucosamine 6-phosphate (R01961, EC 2.7.1.1). Catalysed by hexokinase: 109038565, Hex-A.
* N-Acetyl-D-galactosamine => N-Acetyl-alpha-D-galactosamine 1-phosphate. N-Acetyl-D-galactosamine + ATP <=> N-Acetyl-alpha-D-galactosamine 1-phosphate + ADP (R08967, EC 2.7.1.157). Catalysed by N-acetylgalactosamine kinase: Galk (109035554).

This pathway is Biosynthesis of nucleotide sugars - Bemisia tabaci (sweet potato whitefly).
KEGG pathway btab01250
Class: Pathway map

[Modules complete in this genome]
* UDP-Glc biosynthesis, Glc => UDP-Glc (M00549)
* UDP-Gal biosynthesis, Gal => UDP-Gal (M00554)
* UDP-GlcNAc biosynthesis, eukaryotes, Fru-6P => UDP-GlcNAc (M00892)
* GDP-L-Fuc biosynthesis, GDP-Man => GDP-L-Fuc (M01016)
* UDP-GlcNAc biosynthesis, GlcNAc => UDP-GlcNAc (M01003)
* GDP-Man biosynthesis, Man => GDP-Man (M01015)
* GDP-Man biosynthesis, Fru-6P => GDP-Man (M01000)
